Lactobacillus kunkeei DSM 12361 = ATCC 700308 (Tjmoutinho/Lactobacillus): Streptomycin biosynthesis
Organism: Apilactobacillus kunkeei DSM 12361 = ATCC 700308
3 reactions and 4 genes.
The model file names no subsystems; reactions are grouped by the subsystem or pathway that their identifiers have in BiGG, VMH, KEGG or MetaCyc, so a group may be only a fragment of its pathway.

1. 1D-myo-Inositol 3-phosphate phosphohydrolase (rxn00883_c), EC 3.1.3.25
   H2O + Inositol 3-phosphate -> Phosphate + L-Inositol  (cytosol)
   Genes: 1423768_._3_._peg_._848

2. ATP:streptomycin 6-phosphotransferase (rxn01593_c), EC 2.7.1.72
   ATP + Streptomycin <-> ADP + Streptomycin 6-phosphate  (cytosol)
   Genes: 1423768_._3_._peg_._563 or 1423768_._3_._peg_._992

3. ATP:D-glucose 6-phosphotransferase (rxn00216_c), EC 2.7.1.1, 2.7.1.2
   ATP + D-Glucose <-> ADP + H+ + D-glucose-6-phosphate  (cytosol)
   Genes: 1423768_._3_._peg_._706

Genes: 1423768_._3_._peg_._848, 1423768_._3_._peg_._563, 1423768_._3_._peg_._992, 1423768_._3_._peg_._706